Cofactor and Prosthetic Group Biosynthesis in an organism or community that the file does not name
Subsystem of P1_G9 (Mvgnu/glyclact), a genome-scale metabolic model of an organism or community that the file does not name. It holds 159 reactions and 174 genes.
The model file names no subsystems; reactions are grouped by the subsystem or pathway that their identifiers have in BiGG, VMH, KEGG or MetaCyc, so a group may be only a fragment of its pathway.

- Chorismate + L-Glutamine → 4-amino-4-deoxychorismate + L-Glutamate in the cytosol. 4-amino-4-deoxychorismate synthase (EC 2.6.1.85), encoded by IAELPNJJ_01755 and IAELPNJJ_03010. Rhea 11672, 11673; KEGG R01716; MetaNetX MNXR95440.
- 4-amino-4-deoxychorismate → 4-Aminobenzoate + H+ + Pyruvate in the cytosol. 4-aminobenzoate synthase (EC 4.1.3.38), encoded by IAELPNJJ_00372 or IAELPNJJ_04295. Rhea 16201, 16202; KEGG R05553; MetaNetX MNXR95436.
- 4-Aminobenzoate + 6-hydroxymethyl-dihydropterin pyrophosphate → Dihydropteroate + Diphosphate in the cytosol. Dihydropteroate synthase (EC 2.5.1.15), encoded by IAELPNJJ_02523. Rhea 19949, 19950; KEGG R03067; MetaNetX MNXR140085.
- ATP + Dihydropteroate + L-Glutamate → ADP + 7,8-Dihydrofolate + H+ + Phosphate in the cytosol. Dihydrofolate synthase (EC 6.3.2.12, 6.3.2.17), encoded by IAELPNJJ_01838. Rhea 23584, 23585; KEGG R02237; MetaNetX MNXR140043.
- 7,8-Dihydrofolate + H+ + NADPH ⇌ NADP+ + 5,6,7,8-Tetrahydrofolate in the cytosol. Dihydrofolate reductase (EC 1.5.1.3), encoded by IAELPNJJ_02407 or IAELPNJJ_03478. Rhea 15009, 15010; KEGG R00939; MetaNetX MNXR97401.
- Glyceraldehyde 3-phosphate + H+ + Pyruvate → CO2 + 1-deoxy-D-xylulose 5-phosphate in the cytosol. 1-deoxy-D-xylulose 5-phosphate synthase (EC 2.2.1.7), encoded by IAELPNJJ_01111. Rhea 12605, 12606; KEGG R05636; MetaNetX MNXR97831.
- 1-deoxy-D-xylulose 5-phosphate + H+ + NADPH → 2-C-methyl-D-erythritol 4-phosphate + NADP+ in the cytosol. 1-deoxy-D-xylulose reductoisomerase (EC 1.1.1.267), encoded by IAELPNJJ_03352. Rhea 13717, 13718; KEGG R05688; MetaNetX MNXR97830.
- 2-C-methyl-D-erythritol 4-phosphate + CTP + H+ → 4-(cytidine 5'-diphospho)-2-C-methyl-D-erythritol + Diphosphate in the cytosol. 2-C-methyl-D-erythritol 4-phosphate cytidylyltransferase (EC 2.7.7.60), encoded by IAELPNJJ_03965. Rhea 13429, 13430; KEGG R05633; MetaNetX MNXR96807.
- 4-(cytidine 5'-diphospho)-2-C-methyl-D-erythritol + ATP → 2-phospho-4-(cytidine 5'-diphospho)-2-C-methyl-D-erythritol + ADP + H+ in the cytosol. 4-(cytidine 5'-diphospho)-2-C-methyl-D-erythritol kinase (EC 2.7.1.148), encoded by IAELPNJJ_04519. Rhea 18437, 18438; KEGG R05634; MetaNetX MNXR96558.
- 2-phospho-4-(cytidine 5'-diphospho)-2-C-methyl-D-erythritol → 2-C-methyl-D-erythritol 2,4-cyclodiphosphate + CMP in the cytosol. 2-C-methyl-D-erythritol 2,4-cyclodiphosphate synthase (EC 4.6.1.12), encoded by IAELPNJJ_03966. Rhea 23864, 23865; KEGG R05637; MetaNetX MNXR101424.
- 2-C-methyl-D-erythritol 2,4-cyclodiphosphate + NADH → 1-hydroxy-2-methyl-2-(E)-butenyl 4-diphosphate + H2O + NAD+ in the cytosol. 2C-methyl-D-erythritol 2,4 cyclodiphosphate dehydratase, encoded by IAELPNJJ_03655. MetaNetX MNXR101448.
- 1-hydroxy-2-methyl-2-(E)-butenyl 4-diphosphate + H+ + NADH → Dimethylallyl diphosphate + H2O + NAD+ in the cytosol. 1-hydroxy-2-methyl-2-(E)-butenyl 4-diphosphate reductase (dmpp) (EC 1.17.1.2), encoded by IAELPNJJ_00545 or IAELPNJJ_03507. MetaNetX MNXR97524.
- Dimethylallyl diphosphate + Isopentenyl diphosphate → Geranyl diphosphate + Diphosphate in the cytosol. Dimethylallyltranstransferase (EC 2.5.1.1), encoded by IAELPNJJ_01110. Rhea 22408, 22409; KEGG R01658; MetaNetX MNXR97512.
- Geranyl diphosphate + Isopentenyl diphosphate → Farnesyl diphosphate + Diphosphate in the cytosol. Geranyltranstransferase (EC 2.5.1.10), encoded by IAELPNJJ_01110. Rhea 19361, 19362; KEGG R02003; MetaNetX MNXR99634.
- Farnesyl diphosphate + H2O + Protoheme → Heme O C49H56FeN4O5 + Diphosphate in the cytosol. Heme O synthase (EC 2.5.1.-), encoded by IAELPNJJ_01099. Rhea 28070, 28071; KEGG R07411; MetaNetX MNXR100596.
- Farnesyl diphosphate + 5 Isopentenyl diphosphate → All-trans-Octaprenyl diphosphate + 5 Diphosphate in the cytosol. Octaprenyl pyrophosphate synthase (EC 2.5.1.90), encoded by IAELPNJJ_02512. Rhea 27798, 27799; KEGG R09248; MetaNetX MNXR102153.
- 1,4-Dihydroxy-2-naphthoate + H+ + All-trans-Octaprenyl diphosphate → 2-Demethylmenaquinol 8 + CO2 + Diphosphate in the cytosol. 1,4-dihydroxy-2-naphthoate octaprenyltransferase (EC 2.5.1.74), encoded by IAELPNJJ_04101. Rhea 30099, 30100; MetaNetX MNXR97408.
- 2-Demethylmenaquinol 8 + S-Adenosyl-L-methionine → S-Adenosyl-L-homocysteine + H+ + Menaquinol 8 in the cytosol. S-adenosylmethione:2-demthylmenaquinole methyltransferase (menaquinone 8) (EC 2.1.1.163), encoded by IAELPNJJ_03726 or IAELPNJJ_04606. Rhea 30063, 30064; MetaNetX MNXR95819.
- 4-Hydroxybenzoate + All-trans-Octaprenyl diphosphate → 3-Octaprenyl-4-hydroxybenzoate + Diphosphate in the cytosol. Hydroxybenzoate octaprenyltransferase (EC 2.5.1.39), encoded by IAELPNJJ_04294. Rhea 27782, 27783; KEGG R05615; MetaNetX MNXR100566.
- 3-Octaprenyl-4-hydroxybenzoate + H+ → 2-Octaprenylphenol + CO2 in the cytosol. Octaprenyl-hydroxybenzoate decarboxylase (EC 4.1.1.98), encoded by IAELPNJJ_01842 or IAELPNJJ_04615 or (IAELPNJJ_01842 and IAELPNJJ_04615). Rhea 27778, 27779; KEGG R04986; MetaNetX MNXR102201.
- 2-Octaprenylphenol + 0.5 O2 → 2-Octaprenyl-6-hydroxyphenol in the cytosol. 2-Octaprenylphenol hydroxylase, encoded by IAELPNJJ_04609. MetaNetX MNXR102203.
- 2-Octaprenylphenol + H+ + NADPH + O2 → 2-Octaprenyl-6-hydroxyphenol + H2O + NADP+ in the cytosol. 2-Octaprenylphenol hydroxylase (NADPH), encoded by IAELPNJJ_03819.
- Farnesyl diphosphate + 8 Isopentenyl diphosphate + H+ → 8 Diphosphate + Undecaprenyl diphosphate in the cytosol. Undecaprenyl diphosphate synthase (EC 2.5.1.31), encoded by IAELPNJJ_03351. MetaNetX MNXR105043.
- Isopentenyl diphosphate ⇌ Dimethylallyl diphosphate in the cytosol. Isopentenyl-diphosphate D-isomerase (EC 5.3.3.2), encoded by IAELPNJJ_01854 or IAELPNJJ_03801. Rhea 23284, 23285; KEGG R01123; MetaNetX MNXR100796.
- 1-hydroxy-2-methyl-2-(E)-butenyl 4-diphosphate + H+ + NADH → H2O + Isopentenyl diphosphate + NAD+ in the cytosol. 1-hydroxy-2-methyl-2-(E)-butenyl 4-diphosphate reductase (ipdp) (EC 1.17.1.2), encoded by IAELPNJJ_00545 or IAELPNJJ_03507. MetaNetX MNXR100874.
- 1-deoxy-D-xylulose 5-phosphate + NAD+ + O-Phospho-4-hydroxy-L-threonine → CO2 + 2 H2O + H+ + NADH + Pyridoxine 5'-phosphate + Phosphate in the cytosol. Pyridoxine 5'-phosphate synthase, encoded by IAELPNJJ_03714 or (IAELPNJJ_03474 and IAELPNJJ_03714). MetaNetX MNXR102439.
- O2 + Pyridoxine 5'-phosphate → Hydrogen peroxide + Pyridoxal 5'-phosphate in the cytosol. Pyridoxine 5'-phosphate oxidase (EC 1.4.3.5), encoded by IAELPNJJ_04634. Rhea 15149, 15150; KEGG R00278; MetaNetX MNXR102438.
- D-Alanine + Pyridoxal 5'-phosphate → Pyridoxamine 5'-phosphate + Pyruvate in the cytosol. D-alanine transaminase, encoded by IAELPNJJ_02058 or IAELPNJJ_03698 or (IAELPNJJ_02058 and IAELPNJJ_03698). Rhea 28562, 28563; KEGG R01147; MetaNetX MNXR95697.
- H2O + O2 + Pyridoxamine 5'-phosphate → Hydrogen peroxide + Ammonium + Pyridoxal 5'-phosphate in the cytosol. Pyridoxamine 5'-phosphate oxidase (EC 1.4.3.5), encoded by IAELPNJJ_04634. Rhea 15817, 15818; KEGG R00277; MetaNetX MNXR103355.
- L-Alanine + Pyridoxal 5'-phosphate → Pyridoxamine 5'-phosphate + Pyruvate in the cytosol. Alanine transaminase, encoded by IAELPNJJ_02058 or IAELPNJJ_03698 or (IAELPNJJ_02058 and IAELPNJJ_03698). Rhea 30023, 30024; MetaNetX MNXR95699.
- H2O + Pyridoxal 5'-phosphate → Phosphate + Pyridoxal in the cytosol. Pyridoxal 5-phosphate phosphatase (EC 3.1.3.74), encoded by IAELPNJJ_00737 or IAELPNJJ_00849 or IAELPNJJ_01080 or IAELPNJJ_04599. Rhea 20533, 20534; KEGG R00173; MetaNetX MNXR103368.
- ATP + Pyridoxal → ADP + H+ + Pyridoxal 5'-phosphate in the cytosol. Pyridoxal kinase (EC 2.7.1.35), encoded by IAELPNJJ_03118 or IAELPNJJ_03574 or IAELPNJJ_04632. Rhea 10224, 10225; KEGG R00174; MetaNetX MNXR103361.
- H2O + Pyridoxine 5'-phosphate → Phosphate + Pyridoxine in the cytosol. Pyridoxine 5-phosphate phosphatase (EC 3.1.3.74), encoded by IAELPNJJ_00737. Rhea 25112, 25113; KEGG R01911; MetaNetX MNXR102440.
- ATP + Pyridoxine → ADP + H+ + Pyridoxine 5'-phosphate in the cytosol. Pyridoxine kinase (EC 2.7.1.35), encoded by IAELPNJJ_03118 or IAELPNJJ_03574. Rhea 25108, 25109; KEGG R01909; MetaNetX MNXR103362.
- ATP + L-Cysteine + 1-deoxy-D-xylulose 5-phosphate + L-Tyrosine → 4-Hydroxy-benzyl alcohol + 4-Methyl-5-(2-phosphoethyl)-thiazole + L-Alanine + AMP + CO2 + H2O + H+ + Diphosphate in the cytosol. Thiazole phosphate synthesis, encoded by IAELPNJJ_01106 or IAELPNJJ_01114 or IAELPNJJ_03900 or (IAELPNJJ_01108 and IAELPNJJ_03673 and IAELPNJJ_04757 and IAELPNJJ_04758) or (IAELPNJJ_01108 and IAELPNJJ_03673 and IAELPNJJ_04755 and IAELPNJJ_04757 and IAELPNJJ_04758) or (IAELPNJJ_01108 and IAELPNJJ_03673 and IAELPNJJ_04755 and IAELPNJJ_04756 and IAELPNJJ_04757 and IAELPNJJ_04758). MetaNetX MNXR104858.
- 2-Methyl-4-amino-5-hydroxymethylpyrimidine diphosphate + 4-Methyl-5-(2-phosphoethyl)-thiazole + H+ → Diphosphate + Thiamin monophosphate in the cytosol. Thiamine-phosphate diphosphorylase (EC 2.5.1.3), encoded by IAELPNJJ_04754. Rhea 22328, 22329; KEGG R03223; MetaNetX MNXR104908.
- ATP + Thiamin monophosphate → ADP + Thiamine diphosphate in the cytosol. Thiamine-phosphate kinase (EC 2.7.4.16), encoded by IAELPNJJ_01108 or IAELPNJJ_01114. Rhea 15913, 15914; KEGG R00617; MetaNetX MNXR104907.
- 2-Oxoglutarate + H+ + Thiamine diphosphate → CO2 + Succinate semialdehyde-thiamin diphosphate anion in the cytosol. 2-oxoglutarate decarboxylase (EC 4.1.1.71), encoded by IAELPNJJ_01884. MetaNetX MNXR102244.
- Isochorismate + Succinate semialdehyde-thiamin diphosphate anion → 2-Succinyl-6-hydroxy-2,4-cyclohexadiene-1-carboxylate + Pyruvate + Thiamine diphosphate in the cytosol. 2-succinyl-6-hydroxy-2,4-cyclohexadiene 1-carboxylate synthase, encoded by IAELPNJJ_01884. MetaNetX MNXR134497.
- 2-Succinyl-6-hydroxy-2,4-cyclohexadiene-1-carboxylate → H2O + O-Succinylbenzoate in the cytosol. O-succinylbenzoate-CoA synthase (EC 4.2.1.113), encoded by IAELPNJJ_01887. Rhea 10196, 10197; KEGG R04031; MetaNetX MNXR108605.
- ATP + CoA + O-Succinylbenzoate → AMP + Diphosphate + O-Succinylbenzoyl-CoA in the cytosol. O-succinylbenzoate-CoA ligase (EC 6.2.1.26), encoded by IAELPNJJ_01888. Rhea 17009, 17010; KEGG R04030; MetaNetX MNXR104612.
- H+ + O-Succinylbenzoyl-CoA → 1,4-dihydroxy-2-napthoyl-CoA + H2O in the cytosol. 1,4-dihydroxy-2-napthoyl-CoA synthase, encoded by IAELPNJJ_01886. MetaNetX MNXR97412.
- 1,4-dihydroxy-2-napthoyl-CoA + H2O → CoA + 1,4-Dihydroxy-2-naphthoate + H+ in the cytosol. 1,4-dihydroxy-2-napthoyl-CoA thioesterase, encoded by IAELPNJJ_00061 or IAELPNJJ_00770. MetaNetX MNXR97413.
- O-Succinylbenzoyl-CoA → CoA + 1,4-Dihydroxy-2-naphthoate in the cytosol. Naphthoate synthase (EC 4.1.3.36), encoded by IAELPNJJ_01886. Rhea 15525, 15526; KEGG R04150; MetaNetX MNXR102012.
- H2O + Thiamine diphosphate → H+ + Phosphate + Thiamin monophosphate in the cytosol. Thiamin pyrophosphatase (EC 3.6.1.-, 3.6.1.15), encoded by IAELPNJJ_02935. Rhea 27998, 27999; KEGG R00615; MetaNetX MNXR104756.
- L-Alanine + H+ + Pimeloyl-CoA ⇌ 8-Amino-7-oxononanoate + CO2 + CoA in the cytosol. 8-amino-7-oxononanoate synthase (EC 2.3.1.47), encoded by IAELPNJJ_00710. Rhea 20712, 20713; KEGG R03210; MetaNetX MNXR95854.
- 8-Amino-7-oxononanoate + S-Adenosyl-L-methionine ⇌ S-Adenosyl-4-methylthio-2-oxobutanoate + 7,8-Diaminononanoate in the cytosol. Adenosylmethionine-8-amino-7-oxononanoate transaminase (EC 2.6.1.62), encoded by IAELPNJJ_00712. Rhea 16861, 16862; KEGG R03231; MetaNetX MNXR95806.
- ATP + CO2 + 7,8-Diaminononanoate → ADP + Dethiobiotin + 3 H+ + Phosphate in the cytosol. Dethiobiotin synthase (EC 6.3.3.3), encoded by IAELPNJJ_00708 or IAELPNJJ_02388. Rhea 15805, 15806; KEGG R03182; MetaNetX MNXR97180.
- S-Adenosyl-L-methionine + Dethiobiotin + Sulfur → Biotin + 5'-Deoxyadenosine + H+ + L-Methionine in the cytosol. Biotin synthase (EC 2.8.1.6), encoded by IAELPNJJ_00711. MetaNetX MNXR138149.
- 5'-Deoxyadenosine + H2O → 5'-deoxyribose + Adenine in the cytosol. 5'-deoxyadenosine nuclosidase, encoded by IAELPNJJ_03366. Rhea 29859, 29860; MetaNetX MNXR95069.
- ATP + L-Cysteine + L-Glutamate → ADP + Gamma-L-Glutamyl-L-cysteine + H+ + Phosphate in the cytosol. Gamma-glutamylcysteine synthetase (EC 6.3.2.2), encoded by IAELPNJJ_04328. Rhea 13285, 13286; KEGG R00894; MetaNetX MNXR100074.
- ATP + Gamma-L-Glutamyl-L-cysteine + Glycine → ADP + Reduced glutathione + H+ + Phosphate in the cytosol. Glutathione synthetase (EC 6.3.2.3), encoded by IAELPNJJ_03859. Rhea 13557, 13558; KEGG R00497; MetaNetX MNXR100450.
- Formaldehyde + Reduced glutathione ⇌ Hydroxymethylglutathione in the cytosol. Formaldehyde glutathione ligase (spontaneous) (EC 4.4.1.22), spontaneous (no gene). Rhea 22488, 22489; KEGG R06982; MetaNetX MNXR99239.
- Hydroxymethylglutathione + NAD+ ⇌ S-Formylglutathione + H+ + NADH in the cytosol. Formaldehyde dehydrogenase (EC 1.1.1.284), encoded by IAELPNJJ_02249. Rhea 19985, 19986; KEGG R06983; MetaNetX MNXR99237.
- S-Formylglutathione + H2O → Formate + Reduced glutathione + H+ in the cytosol. S-Formylglutathione hydralase (EC 3.1.2.12), encoded by IAELPNJJ_01993. Rhea 14961, 14962; KEGG R00527; MetaNetX MNXR104357.
- Oxidized glutathione + H+ + NADPH ⇌ 2 Reduced glutathione + NADP+ in the cytosol. Glutathione oxidoreductase (EC 1.8.1.7), encoded by IAELPNJJ_01626. Rhea 11740, 11741; KEGG R00115; MetaNetX MNXR100098.
- ATP + L-Glutamate + TRNA (Glu) → AMP + L-Glutamyl-tRNA(Glu) + Diphosphate in the cytosol. Glutamyl-tRNA synthetase (EC 6.1.1.17, 6.1.1.24), encoded by IAELPNJJ_03381 or IAELPNJJ_04796. KEGG R05578; MetaNetX MNXR100295.
- L-Glutamyl-tRNA(Glu) + H+ + NADPH → L-Glutamate 1-semialdehyde + NADP+ + TRNA (Glu) in the cytosol. Glutamyl-tRNA reductase (EC 1.2.1.70), encoded by IAELPNJJ_04521. KEGG R04109; MetaNetX MNXR100294.
- L-Glutamate 1-semialdehyde ⇌ 5-Amino-4-oxopentanoate in the cytosol. Glutamate-1-semialdehyde aminotransferase (EC 5.4.3.8), encoded by IAELPNJJ_03371. Rhea 14265, 14266; KEGG R02272; MetaNetX MNXR99850.
- 2 5-Amino-4-oxopentanoate → 2 H2O + H+ + Porphobilinogen in the cytosol. Porphobilinogen synthase (EC 4.2.1.24), encoded by IAELPNJJ_01166. Rhea 24064, 24065; KEGG R00036; MetaNetX MNXR103095.
- H2O + 4 Porphobilinogen → Hydroxymethylbilane + 4 Ammonium in the cytosol. Hydroxymethylbilane synthase (EC 2.5.1.61, 4.3.1.8), encoded by IAELPNJJ_04582. Rhea 13185, 13186; KEGG R00084; MetaNetX MNXR100658.
- Hydroxymethylbilane → H2O + Uroporphyrinogen III in the cytosol. Uroporphyrinogen-III synthase (EC 4.2.1.75), encoded by IAELPNJJ_00786 or IAELPNJJ_04581. Rhea 18965, 18966; KEGG R03165; MetaNetX MNXR105139.
- 2 S-Adenosyl-L-methionine + Uroporphyrinogen III → 2 S-Adenosyl-L-homocysteine + Dihydrosirohydrochlorin + H+ in the cytosol. Uroporphyrinogen methyltransferase (EC 2.1.1.107), encoded by IAELPNJJ_00786 or IAELPNJJ_01747 or IAELPNJJ_04580. Rhea 32459, 32460; KEGG R03194; MetaNetX MNXR105137.
- Dihydrosirohydrochlorin + NAD+ → H+ + NADH + Sirohydrochlorin in the cytosol. Sirohydrochlorin dehydrogenase (NAD) (EC 1.3.1.76), encoded by IAELPNJJ_01747. Rhea 15613, 15614; KEGG R03947; MetaNetX MNXR104373.
- Fe2+ + Sirohydrochlorin → 3 H+ + Siroheme in the cytosol. Sirohydrochlorin ferrochelatase (EC 4.99.1.4), encoded by IAELPNJJ_01747. Rhea 24360, 24361; KEGG R02864; MetaNetX MNXR104375.
- 4 H+ + Uroporphyrinogen III → 4 CO2 + Coproporphyrinogen III in the cytosol. Uroporphyrinogen decarboxylase (uroporphyrinogen III) (EC 4.1.1.37), encoded by IAELPNJJ_04749. Rhea 19865, 19866; KEGG R03197; MetaNetX MNXR105140.
- Coproporphyrinogen III + 2 H+ + O2 → 2 CO2 + 2 H2O + Protoporphyrinogen IX in the cytosol. Coproporphyrinogen oxidase (O2 required) (EC 1.3.3.3), encoded by IAELPNJJ_03592. Rhea 18257, 18258; KEGG R03220; MetaNetX MNXR96880.
- 1.5 O2 + Protoporphyrinogen IX → 3 H2O + Protoporphyrin in the cytosol. Protoporphyrinogen oxidase (aerobic) (EC 1.3.3.4), encoded by IAELPNJJ_04523 or IAELPNJJ_04579 or IAELPNJJ_04624. MetaNetX MNXR103128.
- Fe2+ + Protoporphyrin → 2 H+ + Protoheme in the cytosol. Ferrochelatase (EC 4.99.1.1), encoded by IAELPNJJ_00442 or IAELPNJJ_01044 or IAELPNJJ_03587. Rhea 22584, 22585; KEGG R00310; MetaNetX MNXR99471.
- 3 Fumarate + Protoporphyrinogen IX → Protoporphyrin + 3 Succinate in the cytosol. Protoporphyrinogen oxidase (anaerobic) (EC 1.3.3.4), encoded by IAELPNJJ_04624. MetaNetX MNXR103130.
- 2 S-Adenosyl-L-methionine + Coproporphyrinogen III → 2 CO2 + 2 5'-Deoxyadenosine + 2 L-Methionine + Protoporphyrinogen IX in the cytosol. Oxygen Independent coproporphyrinogen-III oxidase (EC 1.3.98.3, 1.3.99.22), encoded by IAELPNJJ_01030 or IAELPNJJ_03868 or IAELPNJJ_04183. Rhea 15425, 15426; KEGG R06895; MetaNetX MNXR96881.
- L-Glutamate 1-semialdehyde + H2O + NADP+ → L-Glutamate + 2 H+ + NADPH in the cytosol. GSEALD, no gene assigned.
- L-Glutamate + 2-Oxo-3-hydroxy-4-phosphobutanoate ⇌ 2-Oxoglutarate + O-Phospho-4-hydroxy-L-threonine in the cytosol. O-Phospho-4-hydroxy-L-threonine:2-oxoglutarate aminotransferase (EC 2.6.1.52), encoded by IAELPNJJ_00548. Rhea 16573, 16574; KEGG R05085; MetaNetX MNXR102169.
- 2-Oxoglutarate + H+ + Isochorismate → 2-succinyl-5-enolpyruvyl-6-hydroxy-3-cyclohexene-1-carboxylate + CO2 in the cytosol. 2-succinyl-5-enolpyruvyl-6-hydroxy-3-cyclohexene-1-carboxylate synthase (EC 2.2.1.9), encoded by IAELPNJJ_01884. Rhea 25593, 25594; KEGG R08165; MetaNetX MNXR104329.
- 2-succinyl-5-enolpyruvyl-6-hydroxy-3-cyclohexene-1-carboxylate → 2-Succinyl-6-hydroxy-2,4-cyclohexadiene-1-carboxylate + Pyruvate in the cytosol. 2-succinyl-6-hydroxy-2,4-cyclohexadiene 1-carboxylate synthase (EC 4.2.99.20), encoded by IAELPNJJ_01885. Rhea 25597, 25598; KEGG R08166; MetaNetX MNXR111742.
- H2O + O-Phospho-4-hydroxy-L-threonine → 4-Hydroxy-L-threonine + Phosphate in the cytosol. 4-Hydroxy-L-threonine synthase (EC 4.2.3.1), encoded by IAELPNJJ_03524. Rhea 30659, 30660; KEGG R05086; MetaNetX MNXR95024.
- 4-Hydroxy-L-threonine + ATP → ADP + H+ + O-Phospho-4-hydroxy-L-threonine in the cytosol. 4-Hydroxy-L-threonine kinase (EC 2.7.1), encoded by IAELPNJJ_03525. Rhea 28787, 28788; MetaNetX MNXR95023.
- Adenosyl cobinamide + ATP → Adenosyl cobinamide phosphate + ADP + H+ in the cytosol. Adenosyl cobinamide kinase (EC 2.7.1.156), encoded by IAELPNJJ_00346 or IAELPNJJ_02800. KEGG R05221; MetaNetX MNXR95465.
- 2-Demethylmenaquinone 8 + S-Adenosyl-L-methionine → S-Adenosyl-L-homocysteine + H+ + Menaquinone 8 in the cytosol. S-adenosylmethione:2-demethylmenaquinone methyltransferase, encoded by IAELPNJJ_01358 or IAELPNJJ_04606. MetaNetX MNXR95823.
- L-Aspartate + Menaquinone 8 → H+ + Iminoaspartate + Menaquinol 8 in the cytosol. L-aspartate oxidase, encoded by IAELPNJJ_03725. Rhea 29191, 29192; MetaNetX MNXR96092.
- Dihydroxyacetone phosphate + Iminoaspartate → 2 H2O + Phosphate + Quinolinate in the cytosol. Quinolinate synthase (EC 2.5.1.72), encoded by IAELPNJJ_00757. Rhea 25888, 25889; KEGG R04292; MetaNetX MNXR103400.
- 2 H+ + 5-Phospho-alpha-D-ribose 1-diphosphate + Quinolinate → CO2 + Nicotinate D-ribonucleotide + Diphosphate in the cytosol. Nicotinate-nucleotide diphosphorylase (carboxylating) (EC 2.4.2.19), encoded by IAELPNJJ_03416. Rhea 12733, 12734; KEGG R03348; MetaNetX MNXR101980.
- 5-amino-1-(5-phospho-D-ribosyl)imidazole + H2O + NAD+ → 4-Amino-2-methyl-5-phosphomethylpyrimidine + 2 Formate + 3 H+ + NADH in the cytosol. 4-amino-2-methyl-5-phosphomethylpyrimidine synthetase, encoded by IAELPNJJ_04753. MetaNetX MNXR142626.
- 4-Amino-2-methyl-5-phosphomethylpyrimidine + ATP → 2-Methyl-4-amino-5-hydroxymethylpyrimidine diphosphate + ADP in the cytosol. Phosphomethylpyrimidine kinase (EC 2.7.4.7), encoded by IAELPNJJ_02041. MetaNetX MNXR143305.
- 2-Methyl-4-amino-5-hydroxymethylpyrimidine diphosphate + H2O → 4-Amino-2-methyl-5-phosphomethylpyrimidine + H+ + Phosphate in the cytosol. 2-Methyl-4-amino-5-hydroxymethylpyrimidine diphosphatase, encoded by IAELPNJJ_01080 or IAELPNJJ_02935. MetaNetX MNXR142616.
- L-Aspartate + H+ → Beta-Alanine + CO2 in the cytosol. Aspartate 1-decarboxylase (EC 4.1.1.11, 4.1.1.15), encoded by IAELPNJJ_03386. Rhea 19497, 19498; KEGG R00489; MetaNetX MNXR96077.
- Beta-Alanine + ATP + (R)-Pantoate → AMP + H+ + (R)-Pantothenate + Diphosphate in the cytosol. Pantothenate synthase (EC 6.3.2.1), encoded by IAELPNJJ_03385. Rhea 10912, 10913; KEGG R02473; MetaNetX MNXR102345.
- ATP + (R)-Pantothenate → D-4'-Phosphopantothenate + ADP + H+ in the cytosol. Pantothenate kinase (EC 2.7.1.33), encoded by IAELPNJJ_03843 or IAELPNJJ_04791. Rhea 16373, 16374; KEGG R03018; MetaNetX MNXR103050.
- D-4'-Phosphopantothenate + CTP + L-Cysteine → N-((R)-4-Phosphopantothenoyl)-L-cysteine + CMP + H+ + Diphosphate in the cytosol. Phosphopantothenate-cysteine ligase (EC 6.3.2.5), encoded by IAELPNJJ_01514. Rhea 19397, 19398; KEGG R04231; MetaNetX MNXR103119.
- N-((R)-4-Phosphopantothenoyl)-L-cysteine + H+ → CO2 + Pantetheine 4'-phosphate in the cytosol. Phosphopantothenoylcysteine decarboxylase (EC 4.1.1.36), encoded by IAELPNJJ_01514. Rhea 16793, 16794; KEGG R03269; MetaNetX MNXR103098.
- ATP + H+ + Pantetheine 4'-phosphate → Dephospho-CoA + Diphosphate in the cytosol. Pantetheine-phosphate adenylyltransferase (EC 2.7.7.3), encoded by IAELPNJJ_01519. Rhea 19801, 19802; KEGG R03035; MetaNetX MNXR95892.
- ATP + Dephospho-CoA → ADP + CoA + H+ in the cytosol. Dephospho-CoA kinase (EC 2.7.1.24), encoded by IAELPNJJ_03421. Rhea 18245, 18246; KEGG R00130; MetaNetX MNXR97762.
- L-Aspartate + Ubiquinone-8 → H+ + Iminoaspartate + Ubiquinol-8 in the cytosol. L-aspartate oxidase, encoded by IAELPNJJ_03725. Rhea 28683, 28684; MetaNetX MNXR96091.
- L-Aspartate + Fumarate → H+ + Iminoaspartate + Succinate in the cytosol. L-aspartate oxidase (EC 1.5.99), encoded by IAELPNJJ_03725. Rhea 30043, 30044; MetaNetX MNXR96093.
- L-Aspartate + O2 → Hydrogen peroxide + H+ + Iminoaspartate in the cytosol. L-aspartate oxidase (EC 1.4.3.16), encoded by IAELPNJJ_03725. Rhea 25876, 25877; KEGG R00481; MetaNetX MNXR96094.
- ATP + CoA + Pimelate → AMP + Pimeloyl-CoA + Diphosphate in the cytosol. 6-carboxyhexanoate-CoA ligase (EC 6.2.1.14), no gene assigned. Rhea 14781, 14782; KEGG R03209; MetaNetX MNXR96667.
- Chorismate → 4-Hydroxybenzoate + Pyruvate in the cytosol. Chorismate pyruvate lyase (EC 4.1.3.40), encoded by IAELPNJJ_00372 or IAELPNJJ_04295. Rhea 16505, 16506; KEGG R01302; MetaNetX MNXR96711.
- ATP + Cob-I-yrinate-a-c-diamide + H+ ⇌ Adenosyl-cobyrinate-a-c-diamide + Inorganic triphosphate in the cytosol. Cob I yrinate a c diamide adenosyltransferase 1, encoded by IAELPNJJ_02142 or IAELPNJJ_02766. MetaNetX MNXR96816.
- ATP + Cob-I-yrinate-a-c-diamide + H2O → Adenosyl-cobyrinate-a-c-diamide + Phosphate + Diphosphate in the cytosol. Cob I yrinate a c diamide adenosyltransferase 2, encoded by IAELPNJJ_03606. MetaNetX MNXR96817.
- D-Ribulose 5-phosphate → 3,4-dihydroxy-2-butanone 4-phosphate + Formate in the cytosol. 3,4-Dihydroxy-2-butanone-4-phosphate synthase (EC 4.1.99.12), encoded by IAELPNJJ_02669. KEGG R07281; MetaNetX MNXR97178.
- 4-(1-D-Ribitylamino)-5-aminouracil + 3,4-dihydroxy-2-butanone 4-phosphate → 6,7-Dimethyl-8-(1-D-ribityl)lumazine + 2 H2O + Phosphate in the cytosol. Riboflavin synthase (EC 2.5.1.78, 2.5.1.9), encoded by IAELPNJJ_01116 or IAELPNJJ_04659. KEGG R04457; MetaNetX MNXR97501.
- 2 6,7-Dimethyl-8-(1-D-ribityl)lumazine → 4-(1-D-Ribitylamino)-5-aminouracil + Riboflavin C17H20N4O6 in the cytosol. Riboflavin synthase (EC 2.5.1.9), encoded by IAELPNJJ_01116 or IAELPNJJ_04659. Rhea 20772, 20773; KEGG R00066; MetaNetX MNXR103430.
- H+ + NADPH + Riboflavin C17H20N4O6 → NADP+ + Reduced riboflavin in the cytosol. Flavin reductase (EC 1.5.1.30, 1.5.1.41), encoded by IAELPNJJ_04616 or (IAELPNJJ_03956 and IAELPNJJ_03957). Rhea 19377, 19378; KEGG R05707; MetaNetX MNXR99601.
- H+ + NADH + Riboflavin C17H20N4O6 → NAD+ + Reduced riboflavin in the cytosol. Flavin reductase (NAD) (EC 1.5.1.36, 1.5.1.41), encoded by IAELPNJJ_04616. Rhea 31455, 31456; KEGG R09750; MetaNetX MNXR99602.
- ATP + Riboflavin C17H20N4O6 → ADP + FMN C17H19N4O9P + H+ in the cytosol. Riboflavin kinase (EC 2.7.1.26), encoded by IAELPNJJ_03511. Rhea 14357, 14358; KEGG R00549; MetaNetX MNXR103429.
- ATP + FMN C17H19N4O9P + H+ → FAD + Diphosphate in the cytosol. FMN adenylyltransferase (EC 2.7.7.2), encoded by IAELPNJJ_03511. Rhea 17237, 17238; KEGG R00161; MetaNetX MNXR95501.
- FMN C17H19N4O9P + H+ + NADH → Reduced FMN + NAD+ in the cytosol. FMN reductase (EC 1.5.1.-, 1.5.1.36, 1.5.1.39, 1.5.1.41, 1.5.1.42), encoded by IAELPNJJ_00518 or IAELPNJJ_04616. Rhea 21620, 21621; KEGG R05705; MetaNetX MNXR99607.
- FMN C17H19N4O9P + H+ + NADPH → Reduced FMN + NADP+ in the cytosol. FMN reductase (EC 1.5.1.-, 1.5.1.38, 1.5.1.39), encoded by IAELPNJJ_00518 or IAELPNJJ_02865 or IAELPNJJ_04616 or (IAELPNJJ_03956 and IAELPNJJ_03957). Rhea 21624, 21625; KEGG R05706; MetaNetX MNXR99597.
- 2,3-dihydroxybenzoylserine + H2O → 2,3-Dihydroxybenzoate + L-Serine in the cytosol. 2,3-dihydroxybenzoylserine hydrolase, no gene assigned. MetaNetX MNXR97370.
- 2,3-Dihydro-2,3-dihydroxybenzoate + NAD+ ⇌ 2,3-Dihydroxybenzoate + H+ + NADH in the cytosol. 2,3-dihydro-2,3-dihydroxybenzoate dehydrogenase (EC 1.3.1.28), encoded by IAELPNJJ_00638 or IAELPNJJ_00923 or IAELPNJJ_03582. Rhea 23824, 23825; KEGG R01505; MetaNetX MNXR97368.
- 2,3-Dihydroxybenzoate + ATP + H+ → (2,3-Dihydroxybenzoyl)adenylate + Diphosphate in the cytosol. 2,3-dihydroxybenzoate adenylate synthase (EC 2.7.7.58), encoded by IAELPNJJ_00925. Rhea 20229, 20230; KEGG R01504; MetaNetX MNXR97369.
- 3 (2,3-Dihydroxybenzoyl)adenylate + 3 L-seryl-AMP → 6 AMP + Enterochelin + 10 H+ in the cytosol. Enterochelin synthase, encoded by IAELPNJJ_00937. Rhea 28566, 28567; MetaNetX MNXR97933.
- ATP + H+ + L-Serine ⇌ Diphosphate + L-seryl-AMP in the cytosol. (L-seryl)adenylate synthase, encoded by IAELPNJJ_00933. Rhea 28570, 28571; MetaNetX MNXR104332.
- Dihydromonapterin + H+ + NADPH → NADP+ + Tetrahydromonapterin in the cytosol. Dihydromonapterin reductase, encoded by IAELPNJJ_02407. MetaNetX MNXR97405.
- ATP + 1-deoxy-D-xylulose → ADP + 1-deoxy-D-xylulose 5-phosphate + H+ in the cytosol. 1-Deoxy-D-xylulose kinase (EC 2.7.1), encoded by IAELPNJJ_01572. Rhea 27990, 27991; MetaNetX MNXR97832.
- D-Erythrose 4-phosphate + H2O + NAD+ ⇌ 4-Phospho-D-erythronate + 2 H+ + NADH in the cytosol. Erythrose 4-phosphate dehydrogenase (EC 1.2.1.72), encoded by IAELPNJJ_00008 or IAELPNJJ_00239 or IAELPNJJ_03842. Rhea 12056, 12057; KEGG R01825; MetaNetX MNXR97842.
- 4-Phospho-D-erythronate + NAD+ ⇌ H+ + NADH + 2-Oxo-3-hydroxy-4-phosphobutanoate in the cytosol. Erythronate 4-phosphate (4per) dehydrogenase (EC 1.1.1.290), encoded by IAELPNJJ_01833. Rhea 18829, 18830; KEGG R04210; MetaNetX MNXR102495.
- FAD + H+ + NADH → FADH2 + NAD+ in the cytosol. FAD reductase (EC 1.5.1.36, 1.5.1.37, 1.5.1.45), encoded by IAELPNJJ_04616. Rhea 30147, 30148; KEGG R09748; MetaNetX MNXR99215.
- FAD + H+ + NADPH → FADH2 + NADP+ in the cytosol. FAD reductase (EC 1.5.1.30, 1.5.1.45), encoded by IAELPNJJ_03956 and IAELPNJJ_03957. Rhea 30151, 30152; KEGG R09520; MetaNetX MNXR99216.
- ATP + GDP → AMP + H+ + Guanosine 3',5'-bis(diphosphate) in the cytosol. GDP diphosphokinase (EC 2.7.6.5), encoded by IAELPNJJ_01502 or IAELPNJJ_03937. Rhea 28098, 28099; MetaNetX MNXR100088.
- H2O + Guanosine 3',5'-bis(diphosphate) → GDP + Diphosphate in the cytosol. Guanosine-3',5'-bis(diphosphate) 3'-diphosphatase (EC 3.1.7.2), encoded by IAELPNJJ_01502. Rhea 14253, 14254; KEGG R00336; MetaNetX MNXR103109.
- Reduced glutathione + H2O → Cys Gly + L-Glutamate in the periplasm. Glutathione hydralase (periplasmic) (EC 3.4.19.13), encoded by IAELPNJJ_01686. Rhea 28807, 28808; KEGG R00494; MetaNetX MNXR100136.
- GTP + H2O → 2-Amino-4-hydroxy-6-(erythro-1,2,3-trihydroxypropyl)dihydropteridine triphosphate + Formate + H+ in the cytosol. GTP cyclohydrolase I (EC 3.5.4.16), encoded by IAELPNJJ_01994. Rhea 17473, 17474; KEGG R00424; MetaNetX MNXR100453.
- 2-Amino-4-hydroxy-6-(erythro-1,2,3-trihydroxypropyl)dihydropteridine triphosphate + H2O → Dihydroneopterin monophosphate + H+ + Diphosphate in the cytosol. Dihydroneopterin triphosphate pyrophosphatase (EC 3.6.1.67), encoded by IAELPNJJ_02927 or IAELPNJJ_03424 or IAELPNJJ_03751 or IAELPNJJ_04595. Rhea 25302, 25303; KEGG R04638; MetaNetX MNXR97680.
- Dihydroneopterin monophosphate + H2O → Dihydroneopterin + Phosphate in the cytosol. Dihydroneopterin monophosphate dephosphorylase (EC 3.6.1.-), encoded by IAELPNJJ_03751 or IAELPNJJ_04595. Rhea 25306, 25307; KEGG R04621; MetaNetX MNXR126238.
- Dihydroneopterin ⇌ 6-hydroxymethyl dihydropterin + Glycolaldehyde in the cytosol. Dihydroneopterin aldolase reversible (EC 4.1.2.25), encoded by IAELPNJJ_02659. Rhea 10540, 10541; KEGG R03504; MetaNetX MNXR125603.
- 6-hydroxymethyl dihydropterin + ATP → 6-hydroxymethyl-dihydropterin pyrophosphate + AMP + H+ in the cytosol. 6-hydroxymethyl-dihydropterin pyrophosphokinase (EC 2.7.6.3), encoded by IAELPNJJ_03383. Rhea 11412, 11413; KEGG R03503; MetaNetX MNXR100694.
- GTP + 3 H2O → 2,5-Diamino-6-(ribosylamino)-4-(3H)-pyrimidinone 5'-phosphate + Formate + 2 H+ + Diphosphate in the cytosol. GTP cyclohydrolase II (25drapp) (EC 3.5.4.25), encoded by IAELPNJJ_02151. Rhea 23704, 23705; KEGG R00425; MetaNetX MNXR100455.
- 2,5-Diamino-6-(ribosylamino)-4-(3H)-pyrimidinone 5'-phosphate + H2O + H+ → 5-Amino-6-(5'-phosphoribosylamino)uracil + Ammonium in the cytosol. Diaminohydroxyphosphoribosylaminopryrimidine deaminase (25drapp) (EC 3.5.4.26), encoded by IAELPNJJ_01117. Rhea 21868, 21869; KEGG R03459; MetaNetX MNXR97435.
- 5-Amino-6-(5'-phosphoribosylamino)uracil + H+ + NADPH → 5-Amino-6-(5'-phosphoribitylamino)uracil + NADP+ in the cytosol. 5-amino-6-(5-phosphoribosylamino)uracil reductase (EC 1.1.1.193), encoded by IAELPNJJ_01117. Rhea 17845, 17846; KEGG R03458; MetaNetX MNXR95898.
- 5-Amino-6-(5'-phosphoribitylamino)uracil + H2O → 4-(1-D-Ribitylamino)-5-aminouracil + Phosphate in the cytosol. Pyrimidine phosphatase (EC 3.1.3.-, 3.1.3.104), encoded by IAELPNJJ_00641 or IAELPNJJ_01817 or IAELPNJJ_04321 or IAELPNJJ_04589. Rhea 25197, 25198; KEGG R07280; MetaNetX MNXR96145.
- ATP + GTP → AMP + Guanosine 3'-diphosphate 5'-triphosphate + H+ in the cytosol. GTP diphosphokinase (EC 2.7.6.5), encoded by IAELPNJJ_03937. Rhea 22088, 22089; KEGG R00429; MetaNetX MNXR100457.
- Guanosine 3'-diphosphate 5'-triphosphate + H2O → GTP + Diphosphate in the cytosol. Guanosine 3'-diphosphate 5'-triphosphate 3'-diphosphatase (EC 3.1.7.2), encoded by IAELPNJJ_01502. Rhea 33055, 33056; MetaNetX MNXR100094.
- Guanosine 3'-diphosphate 5'-triphosphate + H2O → H+ + Phosphate + Guanosine 3',5'-bis(diphosphate) in the cytosol. Guanosine-5'-triphosphate,3'-diphosphate diphosphatase (EC 3.6.1.11, 3.6.1.40), encoded by IAELPNJJ_04556. Rhea 13073, 13074; KEGG R03409; MetaNetX MNXR100099.
- 4-Methyl-5-(2-hydroxyethyl)-thiazole + ATP → 4-Methyl-5-(2-phosphoethyl)-thiazole + ADP + H+ in the cytosol. Hydroxyethylthiazole kinase (EC 2.7.1.50), encoded by IAELPNJJ_02040 or IAELPNJJ_02883. Rhea 24212, 24213; KEGG R04448; MetaNetX MNXR100611.
- 4-Amino-5-hydroxymethyl-2-methylpyrimidine + ATP → 4-Amino-2-methyl-5-phosphomethylpyrimidine + ADP + H+ in the cytosol. Hydroxymethylpyrimidine kinase (ATP) (EC 2.7.1.49), encoded by IAELPNJJ_02041 or IAELPNJJ_03118 or IAELPNJJ_03568 or IAELPNJJ_03574. MetaNetX MNXR143164.
- Chorismate ⇌ Isochorismate in the cytosol. Isochorismate synthase (EC 5.4.4.2), no gene assigned. Rhea 18985, 18986; KEGG R01717; MetaNetX MNXR100784.
- H2O + Isochorismate → 2,3-Dihydro-2,3-dihydroxybenzoate + Pyruvate in the cytosol. Isochorismatase (EC 3.3.2.1), encoded by IAELPNJJ_00924 or IAELPNJJ_02925. Rhea 11112, 11113; KEGG R03037; MetaNetX MNXR100785.
- ATP + Lipoate + H+ → Lipoyl-AMP + Diphosphate in the cytosol. Lipoate-ATP adenylate transferase (EC 2.7.7.63, 6.3.1.20), encoded by IAELPNJJ_03544. Rhea 12913, 12914; KEGG R07770; MetaNetX MNXR101081.
- Lipoyl-AMP → AMP + Lipoate (protein bound) in the cytosol. Lipoyl-adenylate protein ligase, encoded by IAELPNJJ_03544. MetaNetX MNXR101080.
- ATP + L-Threonine → ADP + H+ + L-Threonine O-3-phosphate in the cytosol. L threonine kinase (EC 2.7.1.177), encoded by IAELPNJJ_02758. Rhea 33707, 33708; KEGG R06531; MetaNetX MNXR101251.
- H+ + L-Threonine O-3-phosphate → D-1-Aminopropan-2-ol O-phosphate + CO2 in the cytosol. L threonine phosphate decarboxylase (EC 4.1.1.81), encoded by IAELPNJJ_00878. Rhea 11492, 11493; KEGG R06530; MetaNetX MNXR104843.
- 3-Methyl-2-oxobutanoate + H2O + 5,10-Methylenetetrahydrofolate → 2-Dehydropantoate + 5,6,7,8-Tetrahydrofolate in the cytosol. 3-methyl-2-oxobutanoate hydroxymethyltransferase (EC 2.1.2.11), encoded by IAELPNJJ_03384. Rhea 11824, 11825; KEGG R01226; MetaNetX MNXR101702.
- 2-Dehydropantoate + H+ + NADPH → NADP+ + (R)-Pantoate in the cytosol. 2-dehydropantoate 2-reductase (EC 1.1.1.169), encoded by IAELPNJJ_01105 or IAELPNJJ_04553. Rhea 16233, 16234; KEGG R02472; MetaNetX MNXR97779.
- H2O + NAD+ → AMP + 2 H+ + NMN in the cytosol. NAD diphosphatase (EC 3.6.1.22, 3.6.1.9), encoded by IAELPNJJ_03566 or IAELPNJJ_04750. Rhea 11800, 11801; KEGG R00103; MetaNetX MNXR101861.
- ATP + H+ + NMN → NAD+ + Diphosphate in the cytosol. Nicotinamide-nucleotide adenylyltransferase (EC 2.7.7.1, 2.7.7.18), encoded by IAELPNJJ_00877 or IAELPNJJ_03540. Rhea 21360, 21361; KEGG R00137; MetaNetX MNXR95841.
- H2O + NMN → Ammonium + Nicotinate D-ribonucleotide in the cytosol. Nicotinamide-nucleotide amidase (EC 3.5.1.42), encoded by IAELPNJJ_04053. Rhea 12400, 12401; KEGG R02322; MetaNetX MNXR101969.
- ATP + NAD+ → ADP + H+ + NADP+ in the cytosol. NAD kinase (EC 2.7.1.23), encoded by IAELPNJJ_04419. Rhea 18629, 18630; KEGG R00104; MetaNetX MNXR101882.
- ATP + Deamino-NAD+ + Ammonium → AMP + H+ + NAD+ + Diphosphate in the cytosol. NAD synthase (nh3) (EC 6.3.1.5, 6.3.5.1), encoded by IAELPNJJ_00200. Rhea 21188, 21189; KEGG R00189; MetaNetX MNXR101897.
- H2O + NMN → Phosphate + N Ribosylnicotinamide in the extracellular space. Nmn hydrolysis (EC 3.1.3.-, 3.1.3.5), encoded by IAELPNJJ_03955. Rhea 30815, 30816; KEGG R02323; MetaNetX MNXR101970.
- H2O + Nicotinamide → Nicotinate + Ammonium in the cytosol. Nicotinamidase (EC 3.5.1.19), encoded by IAELPNJJ_00226 or IAELPNJJ_00562 or IAELPNJJ_01211. Rhea 14545, 14546; KEGG R01268; MetaNetX MNXR101977.
- ATP + H2O + Nicotinate + 5-Phospho-alpha-D-ribose 1-diphosphate → ADP + Nicotinate D-ribonucleotide + Phosphate + Diphosphate in the cytosol. Nicotinic acid mononucleotide pyrophosphorylase (EC 6.3.4.21), encoded by IAELPNJJ_00524. Rhea 36163, 36164; KEGG R01724; MetaNetX MNXR101909.
- ATP + Pyridoxamine → ADP + H+ + Pyridoxamine 5'-phosphate in the cytosol. Pyridoxamine kinase (EC 2.7.1.35), encoded by IAELPNJJ_03118 or IAELPNJJ_03574. Rhea 25104, 25105; KEGG R02493; MetaNetX MNXR103357.
- ATP + N Ribosylnicotinamide → ADP + H+ + NMN in the cytosol. Ribosylnicotinamide kinase (EC 2.7.1.22), encoded by IAELPNJJ_03540. Rhea 14017, 14018; KEGG R02324; MetaNetX MNXR104069.
- ATP + Thiamin → ADP + H+ + Thiamin monophosphate in the cytosol. Thiamine kinase (EC 2.7.1.89), encoded by IAELPNJJ_00346. MetaNetX MNXR138875.
- S-Adenosyl-L-methionine + NADPH + L-Tyrosine → P-Cresol + 5'-Deoxyadenosine + Dehydroglycine + H+ + L-Methionine + NADP+ in the cytosol. Tyrosine lyase (EC 4.1.99.19), encoded by IAELPNJJ_04757. Rhea 26361, 26362; MetaNetX MNXR104993.
- FADH2 + 2 Iron (Fe3+) → FAD + 2 Fe2+ + 2 H+ in the cytosol. Fe(III) reduction, encoded by IAELPNJJ_04616. Rhea 30155, 30156; MetaNetX MNXR99524.
- [3Fe-4S] damaged iron-sulfur cluster + Fe2+ → [4Fe-4S] iron-sulfur cluster in the cytosol. Iron-sulfur cluster repair, encoded by IAELPNJJ_03247. MetaNetX MNXR99587.
- 2 [4Fe-4S] iron-sulfur cluster + 2 H+ + 2 Nitric oxide → 2 [3Fe-4S] damaged iron-sulfur cluster + 2 Iron (Fe3+) + H2O + Nitrous oxide in the cytosol. Iron-sulfur cluster damage (nitrous oxide, spontaneous), spontaneous (no gene). MetaNetX MNXR99586.